Glutamate metabolism in Mus musculus
Subsystem of Mus musculus (SchroederLabWSU/ecMMU1868-TPS), a genome-scale metabolic model of Mus musculus. It holds 26 reactions and 15 genes.

1. L-aspartase, EC 4.3.1.1
   L-Aspartate => Fumarate + Ammonium  (cytoplasm)
   Genes: Fh1

2. Carbamoyl-phosphate synthase (ammonia) (mitochondria, EC 6.3.4.16, 6.3.5.5
   2 Adenosine Triphosphate + Bicarbonate + Ammonium => 2 Adenosine Diphosphate + Carbamoyl Phosphate + 2 Proton + Orthophosphate  (mitochondrion)
   Genes: Cps1

3. Glutaminase (mitochondrial), EC 1.4.1.13, 1.4.7.1, 3.5.1.2, 3.5.1.38, 4.3.3.6, 6.3.4.2, 6.3.5.2, 6.3.5.4, 6.3.5.5
   L-Glutamine + Water => L-Glutamate + Ammonium  (mitochondrion)
   Genes: Gls

4. 4-aminobutyrate transaminase, reversible (mitochondrial) (reversible), EC 2.6.1.19
   L-Glutamate + Succinic Semialdehyde => 4-Aminobutanoate + 2-Oxoglutarate  (mitochondrion)
   Genes: Abat

5. 4-aminobutyrate transaminase, reversible (mitochondrial), EC 2.6.1.19
   4-Aminobutanoate + 2-Oxoglutarate => L-Glutamate + Succinic Semialdehyde  (mitochondrion)
   Genes: Abat

6. Glutamate dehydrogenase, mitochondria, EC 1.4.1.2, 1.4.1.3, 1.4.1.4
   L-Glutamate + Water + Nicotinamide Adenine Dinucleotide => 2-Oxoglutarate + Proton + Nicotinamide Adenine Dinucleotide - Reduced + Ammonium  (mitochondrion)
   Genes: Glud1

7. Glutamate dehydrogenase, mitochondria (reversible), EC 1.4.1.2, 1.4.1.3, 1.4.1.4
   2-Oxoglutarate + Proton + Nicotinamide Adenine Dinucleotide - Reduced + Ammonium => L-Glutamate + Water + Nicotinamide Adenine Dinucleotide  (mitochondrion)
   Genes: Glud1

8. Glutamate dehydrogenase (NADP), mitochondrial, EC 1.4.1.13, 1.4.1.3, 1.4.1.4
   L-Glutamate + Water + Nicotinamide Adenine Dinucleotide Phosphate => 2-Oxoglutarate + Proton + Nicotinamide Adenine Dinucleotide Phosphate - Reduced + Ammonium  (mitochondrion)
   Genes: Glud1

9. Glutamate dehydrogenase (NADP), mitochondrial (reversible), EC 1.4.1.13, 1.4.1.3, 1.4.1.4
   2-Oxoglutarate + Proton + Nicotinamide Adenine Dinucleotide Phosphate - Reduced + Ammonium => L-Glutamate + Water + Nicotinamide Adenine Dinucleotide Phosphate  (mitochondrion)
   Genes: Glud1

10. Formation of 4-Hydroxy-Butyrate
   Proton + Nicotinamide Adenine Dinucleotide - Reduced + Succinic Semialdehyde => 4-Hydroxy-Butyrate + Nicotinamide Adenine Dinucleotide  (mitochondrion)

11. Succinate-semialdehyde:NAD+ oxidoreductase, mitochondria, EC 1.2.1.16, 1.2.1.24
   Water + Nicotinamide Adenine Dinucleotide + Succinic Semialdehyde => 2 Proton + Nicotinamide Adenine Dinucleotide - Reduced + Succinate  (mitochondrion)
   Genes: Aldh5a1

12. Succinate-semialdehyde:NAD+ oxidoreductase, mitochondria (reversible), EC 1.2.1.16, 1.2.1.24
   2 Proton + Nicotinamide Adenine Dinucleotide - Reduced + Succinate => Water + Nicotinamide Adenine Dinucleotide + Succinic Semialdehyde  (mitochondrion)
   Genes: Aldh5a1

13. Succinate-semialdehyde:NADP+ oxidoreductase Glutamate metabolism / Tyrosine metabolism / Butanoate metabolism EC:1.2.1.16, EC 1.2.1.79
   Water + Nicotinamide Adenine Dinucleotide Phosphate + Succinic Semialdehyde => 2 Proton + Nicotinamide Adenine Dinucleotide Phosphate - Reduced + Succinate  (mitochondrion)

14. Glutaminase (mitochondrial), EC 1.4.1.13, 1.4.7.1, 3.5.1.2, 3.5.1.38, 4.3.3.6, 6.3.4.2, 6.3.5.2, 6.3.5.4, 6.3.5.5
   L-Glutamine + Water => L-Glutamate + Ammonium  (mitochondrion)
   Genes: Gls2

15. Glutathione oxidoreductase, EC 1.8.1.7
   Glutathione Disulfide (Oxidized Glutathione) + Proton + Nicotinamide Adenine Dinucleotide Phosphate - Reduced => 2 Reduced Glutathione + Nicotinamide Adenine Dinucleotide Phosphate  (mitochondrion)
   Genes: Gsr

16. Glutathione oxidoreductase, EC 1.8.1.7
   Glutathione Disulfide (Oxidized Glutathione) + Proton + Nicotinamide Adenine Dinucleotide Phosphate - Reduced => 2 Reduced Glutathione + Nicotinamide Adenine Dinucleotide Phosphate  (cytoplasm)
   Genes: Gsr

17. 1 pyrroline 5 carboxylate dehydrogenase  mitochondrial, EC 1.2.1.88, 1.5.1.12
   1-Pyrroline-5-Carboxylate + 2 Water + Nicotinamide Adenine Dinucleotide => L-Glutamate + Proton + Nicotinamide Adenine Dinucleotide - Reduced  (mitochondrion)
   Genes: Aldh4a1

18. L-alanine transaminase, EC 2.6.1.2
   2-Oxoglutarate + L-Alanine => L-Glutamate + Pyruvate  (cytoplasm)
   Genes: Gpt

19. L-alanine transaminase (reversible), EC 2.6.1.2
   L-Glutamate + Pyruvate => 2-Oxoglutarate + L-Alanine  (cytoplasm)
   Genes: Gpt

20. L-alanine transaminase, EC 2.6.1.2
   2-Oxoglutarate + L-Alanine => L-Glutamate + Pyruvate  (cytoplasm)
   Genes: Gpt2

21. L-alanine transaminase (reversible), EC 2.6.1.2
   L-Glutamate + Pyruvate => 2-Oxoglutarate + L-Alanine  (cytoplasm)
   Genes: Gpt2

22. Glutamine synthetase, EC 6.3.1.2
   Adenosine Triphosphate + L-Glutamate + Ammonium => Adenosine Diphosphate + L-Glutamine + Proton + Orthophosphate  (cytoplasm)
   Genes: Glul

23. Glutaminase, EC 1.4.1.13, 1.4.7.1, 3.5.1.2, 3.5.1.38, 4.3.3.6, 6.3.4.2, 6.3.5.2, 6.3.5.4, 6.3.5.5
   L-Glutamine + Water => L-Glutamate + Ammonium  (cytoplasm)
   Genes: Gls2

24. Glutamine synthetase, EC 6.3.1.2
   Adenosine Triphosphate + L-Glutamate + Ammonium => Adenosine Diphosphate + L-Glutamine + Proton + Orthophosphate  (cytoplasm)
   Genes: Lgsn

25. Glutamate Decarboxylase, EC 4.1.1.15
   L-Glutamate + Proton => 4-Aminobutanoate + Carbon Dioxide  (cytoplasm)
   Genes: Gad1

26. Glutamate Decarboxylase, EC 4.1.1.15
   L-Glutamate + Proton => 4-Aminobutanoate + Carbon Dioxide  (cytoplasm)
   Genes: Gad2